Cardiolipin Biosynthesis CL(18:1(11Z)/22:5(7Z,10Z,13Z,16Z,19Z)/18:1(11Z)/22:5(7Z,10Z,13Z,16Z,19Z)) (SMP0028805, PW029682)

Organism: Homo sapiens
Category: Metabolic

Summary:
Cardiolipin (CL) is an important component of the inner mitochondrial membrane where it constitutes about 20% of the total lipid composition. It is essential for the optimal function of numerous enzymes that are involved in mitochondrial energy metabolism. (Wikipedia) Cardiolipin biosynthesis occurs mainly in the mitochondria, but there also exists an alternative synthesis route for CDP-diacylglycerol that takes place in the endoplasmic reticulum. This second route may supplement this pathway. All membrane-localized enzymes are coloured dark green in the image. First, dihydroxyacetone phosphate (or glycerone phosphate) from glycolysis is used by the cytosolic enzyme glycerol-3-phosphate dehydrogenase [NAD(+)] to synthesize sn-glycerol 3-phosphate. Second, the mitochondrial outer membrane enzyme glycerol-3-phosphate acyltransferase esterifies an acyl-group to the sn-1 position of sn-glycerol 3-phosphate to form 1-acyl-sn-glycerol 3-phosphate (lysophosphatidic acid or LPA). Third, the enzyme 1-acyl-sn-glycerol-3-phosphate acyltransferase converts LPA into phosphatidic acid (PA or 1,2-diacyl-sn-glycerol 3-phosphate) by esterifying an acyl-group to the sn-2 position of the glycerol backbone. PA is then transferred to the inner mitochondrial membrane to continue cardiolipin synthesis. Fourth, magnesium-dependent phosphatidate cytidylyltransferase catalyzes the conversion of PA into CDP-diacylglycerol. Fifth, CDP-diacylglycerol--glycerol-3-phosphate 3-phosphatidyltransferase synthesizes phosphatidylglycerophosphate (PGP). Sixth, phosphatidylglycerophosphatase and protein-tyrosine phosphatase dephosphorylates PGP to form phosphatidylglycerol (PG). Last, cardiolipin synthase catalyzes the synthesis of cardiolipin by transferring a phosphatidyl group from a second CDP-diacylglycerol to PG. It requires a divalent metal cation cofactor.

Steps:
1. NADH + Dihydroxyacetone phosphate + Hydrogen Ion => NAD + Glycerol 3-phosphate; catalysed by Glycerol-3-phosphate dehydrogenase [NAD(+)], cytoplasmic (GPD1)
2. Glycerol 3-phosphate + cis-Vaccenoyl-CoA => Coenzyme A + LPA(18:1(11Z)/0:0); catalysed by Glycerol-3-phosphate acyltransferase 1, mitochondrial (GPAM)
3. Clupanodonoyl-CoA + LPA(18:1(11Z)/0:0) => Coenzyme A + PA(18:1(11Z)/22:5(7Z,10Z,13Z,16Z,19Z)); catalysed by 1-acyl-sn-glycerol-3-phosphate acyltransferase epsilon (AGPAT5)
4. Cytidine triphosphate + PA(18:1(11Z)/22:5(7Z,10Z,13Z,16Z,19Z)) => CDP-DG(18:1(11Z)/22:5(7Z,10Z,13Z,16Z,19Z)) + Pyrophosphate; catalysed by Phosphatidate cytidylyltransferase 2 (CDS2); EC 2.7.7.41
5. CDP-DG(18:1(11Z)/22:5(7Z,10Z,13Z,16Z,19Z)) + Glycerol 3-phosphate => Cytidine monophosphate + PGP(18:1(11Z)/22:5(7Z,10Z,13Z,16Z,19Z)); catalysed by CDP-diacylglycerol--glycerol-3-phosphate 3-phosphatidyltransferase, mitochondrial (PGS1); EC 2.7.8.5
6. Water + PGP(18:1(11Z)/22:5(7Z,10Z,13Z,16Z,19Z)) => Phosphate + PG(18:1(11Z)/22:5(7Z,10Z,13Z,16Z,19Z)); catalysed by Phosphatidylglycerophosphatase and protein-tyrosine phosphatase 1 (PTPMT1)
7. CDP-DG(18:1(11Z)/22:5(7Z,10Z,13Z,16Z,19Z)) + PG(18:1(11Z)/22:5(7Z,10Z,13Z,16Z,19Z)) => Cytidine monophosphate + CL(18:1(11Z)/22:5(7Z,10Z,13Z,16Z,19Z)/18:1(11Z)/22:5(7Z,10Z,13Z,16Z,19Z)); catalysed by Cardiolipin synthase (CRLS1)

Linked pathways:
Glycolysis via Dihydroxyacetone phosphate

Proteins:
Phosphatidate cytidylyltransferase 2 (CDS2, O95674); Cardiolipin synthase (CRLS1, Q9UJA2); CDP-diacylglycerol--glycerol-3-phosphate 3-phosphatidyltransferase, mitochondrial (PGS1, Q32NB8); Glycerol-3-phosphate acyltransferase 1, mitochondrial (GPAM, Q9HCL2); Glycerol-3-phosphate dehydrogenase [NAD(+)], cytoplasmic (GPD1, P21695); Phosphatidylglycerophosphatase and protein-tyrosine phosphatase 1 (PTPMT1, Q8WUK0); 1-acyl-sn-glycerol-3-phosphate acyltransferase epsilon (AGPAT5, Q9NUQ2)

Metabolites:
CDP-DG(18:1(11Z)/22:5(7Z,10Z,13Z,16Z,19Z)); CL(18:1(11Z)/22:5(7Z,10Z,13Z,16Z,19Z)/18:1(11Z)/22:5(7Z,10Z,13Z,16Z,19Z)); Clupanodonoyl-CoA; Coenzyme A; Cytidine monophosphate; Cytidine triphosphate; Dihydroxyacetone phosphate; Glycerol 3-phosphate; Hydrogen Ion; LPA(18:1(11Z)/0:0); NAD; NADH; PA(18:1(11Z)/22:5(7Z,10Z,13Z,16Z,19Z)); PG(18:1(11Z)/22:5(7Z,10Z,13Z,16Z,19Z)); PGP(18:1(11Z)/22:5(7Z,10Z,13Z,16Z,19Z)); Phosphate; Pyrophosphate; Water; cis-Vaccenoyl-CoA

References:
PMID 16678169, PMID 21173190, PMID 22409430, PMID 18238778, PMID 16460752, PMID 24549054, PMID 7772607, PMID 14702039, PMID 17974005